Organism: Bos taurus
Category: Metabolite Pathway / Metabolic
Propagated by homology from SMP0022710

Reactions among these elements:
1. Dihydroxyacetone phosphate + NADH => Glycerol 3-phosphate + NAD; catalysed by Glycerol-3-phosphate dehydrogenase [NAD(+)], cytoplasmic (GPD1)
2. Gondoyl-CoA + Glycerol 3-phosphate => Coenzyme A + LysoPA(20:1(11Z)/0:0); catalysed by Glycerol-3-phosphate acyltransferase (GNPAT)
3. LysoPA(20:1(11Z)/0:0) + cis-Vaccenoyl-CoA => Coenzyme A + PA(20:1(11Z)/18:1(11Z)); catalysed by 1-Acyl-sn-glycerol-3-phosphate acyltransferase
4. PA(20:1(11Z)/18:1(11Z)) + Water => DG(20:1(11Z)/18:1(11Z)/0:0) + Phosphate; catalysed by Phosphatidate phosphatase
5. DG(20:1(11Z)/18:1(11Z)/0:0) + Meadoyl-CoA => TG(20:1(11Z)/18:1(11Z)/20:3(5Z,8Z,11Z)) + Coenzyme A; catalysed by Diacylglycerol O-acyltransferase

Proteins:
Glycerol-3-phosphate dehydrogenase [NAD(+)], cytoplasmic (GPD1, Q5EA88)

Metabolites:
cis-Vaccenoyl-CoA; Coenzyme A; DG(20:1(11Z)/18:1(11Z)/0:0); Dihydroxyacetone phosphate; Glycerol 3-phosphate; Gondoyl-CoA; Hydrogen Ion; LysoPA(20:1(11Z)/0:0); Meadoyl-CoA; NAD; NADH; PA(20:1(11Z)/18:1(11Z)); Phosphate; TG(20:1(11Z)/18:1(11Z)/20:3(5Z,8Z,11Z)); Water

Description:
A triglyceride (TG, triacylglycerol, TAG, or triacylglyceride) is an ester derived from glycerol and three fatty acids. Triglycerides are the main constituents of body fat in humans and other animals, as well as vegetable fat. They are also present in the blood to enable the bidirectional transference of adipose fat and blood glucose from the liver, and are a major component of human skin oils. (Wikipedia) De novo biosynthesis of triglycerides is also known as the phosphatidic acid pathway, and it is mainly associated with the liver and adipose tissue. All membrane-localized enzymes are coloured dark green in the image. First, dihydroxyacetone phosphate (or glycerone phosphate) from glycolysis is used by the cytosolic enzyme glycerol-3-phosphate dehydrogenase [NAD(+)] to synthesize sn-glycerol 3-phosphate. Second, the mitochondrial outer membrane enzyme glycerol-3-phosphate acyltransferase esterifies an acyl-group to the sn-1 position of sn-glycerol 3-phosphate to form 1-acyl-sn-glycerol 3-phosphate (lysophosphatidic acid or LPA). The next three steps are localized to the endoplasmic reticulum membrane. The enzyme 1-acyl-sn-glycerol-3-phosphate acyltransferase converts LPA into phosphatidic acid (1,2-diacyl-sn-glycerol 3-phosphate) by esterifying an acyl-group to the sn-2 position of the glycerol backbone. Next, magnesium-dependent phosphatidate phosphatase catalyzes the conversion of phosphatidic acid into diacylglycerol. Last, the enzyme diacylglycerol O-acyltransferase synthesizes triacylglycerol from diacylglycerol and a fatty acyl-CoA.

References:
PMID 16305752, PMID 16276094, PMID 11860120, PMID 19393038, PMID 11827942, PMID 12077321

Pathway: De Novo Triacylglycerol Biosynthesis TG(20:1(11Z)/18:1(11Z)/20:3(5Z,8Z,11Z)) (SMP0155390)